# Nitrogen cycle - Candidatus Nitrososphaera gargensis
KEGG pathway nga01310
Organism: Candidatus Nitrososphaera gargensis (Prokaryotes > Archaea > Nitrososphaerota > Nitrososphaera)
Derived from the reference map by orthology, which does not show that the pathway is active here.
Class: Pathway map

## Reactions
* Ammonia => Hydroxylamine. Ammonia + Oxygen + Ubiquinol <=> Hydroxylamine + H2O + Ubiquinone (R00148, EC 1.14.99.39). Catalysed by methane/ammonia monooxygenase subunit B: amoB (Ngar_c25230); methane/ammonia monooxygenase subunit C: amoC1 (Ngar_c25120), amoC2 (Ngar_c33570).
* Nitrite => Nitric oxide. Nitric oxide + H2O + Ferricytochrome c <=> Nitrite + Ferrocytochrome c + H+ (R00783, EC 1.7.2.1). Catalysed by nitrite reductase (NO-forming): nirK (Ngar_c04260), aniA2 (Ngar_c20470), nirK1 (Ngar_c23400), Ngar_c28950.
* Nitrite => Nitric oxide. Nitric oxide + H2O + Oxidized azurin <=> Nitrite + Reduced azurin + H+ (R00785, EC 1.7.2.1). Catalysed by nitrite reductase (NO-forming): nirK, aniA2, nirK1, Ngar_c28950.
